MetaCyc:L-phenylalanine biosynthesis II in Arabidopsis thaliana
Subsystem of Model Exported from COBRA Toolbox (emilpaulitz/PCM), a genome-scale metabolic model of Arabidopsis thaliana. It holds 3 reactions and 2 genes.

1. Chorismate pyruvatemutase (R01715), EC 5.4.99.5
   Chorismate ⇌ Prephenate  (chloroplast)
   Rhea 13897, 13898; KEGG R01715; MetaNetX MNXR153200

2. L-arogenate:2-oxoglutarate aminotransferase (R01731), EC 2.6.1.57, 2.6.1.78
   Oxaloacetate + Arogenate ⇌ Aspartate + Prephenate  (chloroplast)
   Genes: AAT [At2g22250]
   Rhea 20445, 20446; KEGG R01731; MetaNetX MNXR147400
   Note: Imported from aragem model, gpr from Uniprot

3. AGN dehydratase (AGNDA_h), EC 4.2.1.91
   H+, proton + Arogenate → H2O, water + CO2, carbon dioxide + Phenylalanine  (chloroplast)
   Genes: lcl_VAHF01000001.1_prot_TXG73686.1_2265
   Rhea 12536, 12537; KEGG R00691; MetaNetX MNXR95958